PEP-dependent transporter in an organism or community that the file does not name
Subsystem of SRR9275104.asm1 (Gibbons-Lab/2021_microbiome_course_data), a genome-scale metabolic model of an organism or community that the file does not name. It holds 3 reactions and 2 genes.
The model file names no subsystems; reactions are grouped by the subsystem or pathway that their identifiers have in BiGG, VMH, KEGG or MetaCyc, so a group may be only a fragment of its pathway.

1. FUCpts
   L-fuculose [extracellular space] + Phosphoenolpyruvate [cytosol] => L-Fuculose 1-phosphate [cytosol] + Pyruvate [cytosol]

2. GLCADpts
   Alpha D-glucose [extracellular space] + Phosphoenolpyruvate [cytosol] => Alpha-D-glucose 6 phosphate [cytosol] + Pyruvate [cytosol]
   Genes: k141_50_21

3. D-sorbitol transport via PEP:Pyr PTS (SBTpts)
   Phosphoenolpyruvate [cytosol] + D-Sorbitol [extracellular space] => Pyruvate [cytosol] + D-Sorbitol 6-phosphate [cytosol]
   Genes: k141_50_220

Genes: k141_50_21, k141_50_220